Path2Models BMID000000141648: Benzoate degradation
Organism: Corynebacterium ulcerans (strain BR-AD22)
2 reactions and 1 gene.
The model assigns no subsystems; reactions are grouped by the KEGG pathway of their KEGG reaction, so a group may be only a fragment of its pathway. Arrows are two-way because the pipeline did not curate directions.

1. (S)-3-Hydroxybutanoyl-CoA hydro-lyase, EC 4.2.1.-, 4.2.1.116, 4.2.1.17, 4.2.1.55
   H2O + crotonoyl-CoA(4-) ⇌ (S)-3-hydroxybutanoyl-CoA(4-)  (intracellular)
   Genes: CULC22_00661
   KEGG R03026

2. acetaldehyde:NAD+ oxidoreductase (CoA-acetylating), EC 1.2.1.10
   H(+) + NADH(2-) + acetyl-CoA(4-) ⇌ CoA + acetaldehyde + NAD(+)  (intracellular)
   KEGG R00228